Core_model_1_0_0_alpha (Subasree514/Flux_Simulations): L-aspartate Degradation
Organism: an organism or community that the file does not name
8 reactions.

1. ASPAMINOTRANS-RXN:Aspartate aminotransferase, EC 2.6.1.1
   2-KETOGLUTARATE + L-ASPARTATE ⇌ L-Glutamate + OXALACETIC_ACID  (cytoplasm)

2. MALATE-DEH-RXN:Malate dehydrogenase, EC 1.1.1.37
   L-Malate + NAD ⇌ H+ + NADH + OXALACETIC_ACID  (cytoplasm)

3. ASPAMINOTRANS-RXN:Aspartate aminotransferase, EC 2.6.1.1
   L-ASPARTATE + 2-KETOGLUTARATE ⇌ L-Glutamate + OXALACETIC_ACID  (mitochondrion)

4. MALATE-DEH-RXN:Malate dehydrogenase, EC 1.1.1.37
   L-Malate + NAD ⇌ OXALACETIC_ACID + H+ + NADH  (mitochondrion)

5. ASPAMINOTRANS-RXN:Aspartate aminotransferase, EC 2.6.1.1
   L-ASPARTATE + 2-KETOGLUTARATE ⇌ OXALACETIC_ACID + L-Glutamate  (plastid)

6. MALATE-DEH-RXN:Malate dehydrogenase, EC 1.1.1.37
   L-Malate + NAD ⇌ H+ + NADH + OXALACETIC_ACID  (plastid)

7. ASPAMINOTRANS-RXN:Aspartate aminotransferase, EC 2.6.1.1
   L-ASPARTATE + 2-KETOGLUTARATE ⇌ OXALACETIC_ACID + L-Glutamate  (peroxisome)

8. MALATE-DEH-RXN:Malate dehydrogenase, EC 1.1.1.37
   L-Malate + NAD ⇌ H+ + NADH + OXALACETIC_ACID  (peroxisome)